Aminobenzoate degradation in Escherichia coli KTE184
Subsystem of AGORA2 Escherichia coli KTE184, a genome-scale metabolic model of Escherichia coli KTE184, version 2.01. It holds 6 reactions and 8 genes.

reaction | equation | compartment | EC | gene rule | PMID
4 hydroxybenzoate carboxy lyase phenol forming | 4-hydroxybenzoate + H+ ⇌ CO2 + Phenol | cytosol | - | A13E_RS17985 | -
4-Nitrophenyl phosphate phosphohydrolase | 4-nitrophenyl phosphate(2-) + H2O → H+ + phosphate + 4-Hydroxynitrobenzene, p-Nitrophenol | cytosol | 3.1.3.1, 3.1.3.2, 3.1.3.41 | (WP_001351506.1 or A13E_RS14820) or (WP_000985541.1 or WP_000114278.1) | -
ATP:anthranilate N-adenylyltransferase | anthranilate + ATP ⇌ N-Adenylylanthranilate + Diphosphate | cytosol | - | A13E_RS16045 | -
4-aminobenzoate,NADPH:oxygen oxidoreductase (1-hydroxylating, decarboxylating) | 4-Aminobenzoate + 2 H+ + NADPH + O2 → 4-Aminophenol + CO2 + H2O + NADP+ | cytosol | - | A13E_RS17115 | -
4-aminobenzoate,NADH:oxygen oxidoreductase (1-hydroxylating, decarboxylating) | 4-Aminobenzoate + 2 H+ + NADH + O2 → 4-Aminophenol + CO2 + H2O + NAD+ | cytosol | - | A13E_RS17115 | -
Acylamide aminohydrolase | Benzamide + H2O → benzoate + Ammonium | cytosol | 3.5.1.4 | A13E_RS15715 | -